1307444.5 (emmamglass/PATHGENN): Glyoxylate and dicarboxylate metabolism
Organism: Fusobacterium hwasookii ChDC F300
4 reactions and 4 genes.
The model file names no subsystems; reactions are grouped by the subsystem or pathway that their identifiers have in BiGG, VMH, KEGG or MetaCyc, so a group may be only a fragment of its pathway.
Gene identifiers with a prefix, such as vil:CFK37_07065, appear to be sequence matches in KEGG and can belong to other species.

1. (2S)-ethylmalonyl-CoA epimerase (rxn16825_c), EC 5.1.99.1
   Ethylmalonyl-CoA ⇌ (2R)-ethylmalonyl-CoA  (cytosol)
   Genes: vil:CFK37_07065

2. Glycolate dehydrogenase (NAD) (rxn34300_c), EC 1.1.1.26, 1.1.1.29, 1.1.99.14
   Glycolate + NAD ⇌ Glyoxalate + NADH + H+  (cytosol)
   Genes: fhw:RN87_06905

3. Nad+ Oxidoreductase (rxn33328_c), EC 1.17.1.9, 1.2.1.2
   NAD + Formate → NADH + CO2  (cytosol)
   Genes: tos:Theos_1375

4. 1,2-Ethanediol:Nad+ Oxidoreductase (rxn01305_c), EC 1.1.1.77
   1,2-Ethanediol + NAD ⇌ NADH + H+ + Glycolaldehyde  (cytosol)
   Genes: fpd:CTM68_03905

Genes: vil:CFK37_07065, fhw:RN87_06905, tos:Theos_1375, fpd:CTM68_03905